AGORA2 Salmonella enterica subsp enterica serovar Enteritidis str CDC 2010K 0895: Fatty acid synthesis
Organism: Salmonella enterica subsp enterica serovar Enteritidis str CDC 2010K 0895
127 reactions and 8 genes.

reaction | equation | compartment | EC | gene rule | PMID
10-methyl-trans-undec-2-enoyl-ACPNAD+ oxidoreductase (A-specific) | 10-methyl-trans-undec-2-enoyl-ACP + H+ + NADH -> 10-methyl-undecanoyl-ACP + NAD+ | cytosol | 1.3.1.9 | SEEE0895_RS43505 | -
10-methyl-undecanoyl-ACPmalonyl-[acyl-carrier-protein] C-acyltransferase (decarboxylating) | 10-methyl-undecanoyl-ACP + H+ + Malonyl-[acyl-carrier protein] -> 12-methyl-3-oxo-tridecanoyl-ACP + acyl carrier protein + CO2 | cytosol | 2.3.1.41 | SEEE0895_RS46110 and SEEE0895_RS46090 | -
12-methyl-3-oxo-tridecanoyl-ACPNADP+ oxidoreductase | 12-methyl-3-oxo-tridecanoyl-ACP + H+ + NADPH <-> 12-methyl-3-hydroxy-tridecanoyl-ACP + NADP+ | cytosol | 1.1.1.100 | SEEE0895_RS46100 | -
Fatty-acyl-ACP synthase (n-C14:0ACP), reversed | acyl carrier protein + CO2 + H2O + Myristoyl-ACP (n-C14:0ACP) + 2 NADP+ -> Dodecanoyl-ACP (n-C12:0ACP) + 3 H+ + Malonyl-[acyl-carrier protein] + 2 NADPH | cytosol | - | - | -
3-oxoacyl-[acyl-carrier-protein] synthase (n-C14:0) | Dodecanoyl-ACP (n-C12:0ACP) + H+ + Malonyl-[acyl-carrier protein] -> 3-Oxotetradecanoyl-[acyl-carrier protein] + acyl carrier protein + CO2 | cytosol | 2.3.1.41 | (SEEE0895_RS46090 and SEEE0895_RS46110) or SEEE0895_RS27855 | -
3-oxoacyl-[acyl-carrier-protein] reductase (n-C14:0) | 3-Oxotetradecanoyl-[acyl-carrier protein] + H+ + NADPH <-> (R)-3-Hydroxytetradecanoyl-[acyl-carrier protein] + NADP+ | cytosol | 1.1.1.100 | SEEE0895_RS46100 | -
3-hydroxyacyl-[acyl-carrier-protein] dehydratase (n-C14:0) | (R)-3-Hydroxytetradecanoyl-[acyl-carrier protein] -> H2O + trans-Tetradec-2-enoyl-[acyl-carrier protein] | cytosol | 4.2.1.59 | - | -
enoyl-[acyl-carrier-protein] reductase (NADH) (n-C14:0) | H+ + NADH + trans-Tetradec-2-enoyl-[acyl-carrier protein] -> Myristoyl-ACP (n-C14:0ACP) + NAD+ | cytosol | 1.3.1.9 | SEEE0895_RS43505 | -
3-oxoacyl-[acyl-carrier-protein] synthase (n-C16:0) | H+ + Malonyl-[acyl-carrier protein] + Myristoyl-ACP (n-C14:0ACP) -> 3-Oxohexadecanoyl-[acyl-carrier protein] + acyl carrier protein + CO2 | cytosol | 2.3.1.41 | (SEEE0895_RS46110 and SEEE0895_RS46090) or SEEE0895_RS27855 | -
3-oxoacyl-[acyl-carrier-protein] reductase (n-C16:0) | 3-Oxohexadecanoyl-[acyl-carrier protein] + H+ + NADPH <-> R-3-hydroxypalmitoyl-[acyl-carrier protein] + NADP+ | cytosol | 1.1.1.100 | SEEE0895_RS46100 | -
3-hydroxyacyl-[acyl-carrier-protein] dehydratase (n-C16:0) | R-3-hydroxypalmitoyl-[acyl-carrier protein] -> H2O + trans-Hexadec-2-enoyl-[acyl-carrier protein] | cytosol | 4.2.1.59 | - | -
enoyl-[acyl-carrier-protein] reductase (NADH) (n-C16:0) | H+ + NADH + trans-Hexadec-2-enoyl-[acyl-carrier protein] -> NAD+ + Palmitoyl-ACP (n-C16:0ACP) | cytosol | 1.3.1.9 | SEEE0895_RS43505 | -
3-oxoacyl-[acyl-carrier-protein] synthase (n-C18:0) | H+ + Malonyl-[acyl-carrier protein] + Palmitoyl-ACP (n-C16:0ACP) -> 3-Oxooctadecanoyl-[acyl-carrier protein] + acyl carrier protein + CO2 | cytosol | 2.3.1.41 | SEEE0895_RS46090 and SEEE0895_RS46110 | -
3-oxoacyl-[acyl-carrier-protein] reductase (n-C18:0) | 3-Oxooctadecanoyl-[acyl-carrier protein] + H+ + NADPH <-> (R)-3-Hydroxyoctadecanoyl-[acyl-carrier protein] + NADP+ | cytosol | 1.1.1.100 | SEEE0895_RS46100 | -
3-hydroxyacyl-[acyl-carrier-protein] dehydratase (n-C18:0) | (R)-3-Hydroxyoctadecanoyl-[acyl-carrier protein] -> H2O + trans-octadec-2-enoyl-[acyl-carrier protein] | cytosol | 4.2.1.59 | - | -
enoyl-[acyl-carrier-protein] reductase (NADH) (n-C18:0) | H+ + NADH + trans-octadec-2-enoyl-[acyl-carrier protein] -> NAD+ + Octadecanoyl-ACP (n-C18:0ACP) | cytosol | 1.3.1.9 | SEEE0895_RS43505 | -
3-oxoacyl-[acyl-carrier-protein] synthase (n-C10:0) | H+ + Malonyl-[acyl-carrier protein] + Octanoyl-ACP (n-C8:0ACP) -> 3-Oxodecanoyl-[acyl-carrier protein] + acyl carrier protein + CO2 | cytosol | 2.3.1.41 | (SEEE0895_RS46110 and SEEE0895_RS46090) or SEEE0895_RS27855 | -
3-oxoacyl-[acyl-carrier-protein] reductase (n-C10:0) | 3-Oxodecanoyl-[acyl-carrier protein] + H+ + NADPH <-> (R)-3-Hydroxydecanoyl-[acyl-carrier protein] + NADP+ | cytosol | 1.1.1.100 | SEEE0895_RS46100 | -
3-hydroxyacyl-[acyl-carrier-protein] dehydratase (n-C10:0) | (R)-3-Hydroxydecanoyl-[acyl-carrier protein] -> H2O + trans-Dec-2-enoyl-[acyl-carrier protein] | cytosol | 4.2.1.59 | - | -
enoyl-[acyl-carrier-protein] reductase (NADH) (n-C10:0) | H+ + NADH + trans-Dec-2-enoyl-[acyl-carrier protein] -> Decanoyl-ACP (n-C10:0ACP) + NAD+ | cytosol | 1.3.1.9 | SEEE0895_RS43505 | -
3-oxoacyl-[acyl-carrier-protein] synthase (n-C12:0) | Decanoyl-ACP (n-C10:0ACP) + H+ + Malonyl-[acyl-carrier protein] -> 3-Oxododecanoyl-[acyl-carrier protein] + acyl carrier protein + CO2 | cytosol | 2.3.1.41 | (SEEE0895_RS46090 and SEEE0895_RS46110) or SEEE0895_RS27855 | -
3-oxoacyl-[acyl-carrier-protein] reductase (n-C12:0) | 3-Oxododecanoyl-[acyl-carrier protein] + H+ + NADPH <-> (R)-3-Hydroxydodecanoyl-[acyl-carrier protein] + NADP+ | cytosol | 1.1.1.100 | SEEE0895_RS46100 | -
3-hydroxyacyl-[acyl-carrier-protein] dehydratase (n-C12:0) | (R)-3-Hydroxydodecanoyl-[acyl-carrier protein] -> H2O + trans-Dodec-2-enoyl-[acyl-carrier protein] | cytosol | 4.2.1.59 | - | -
enoyl-[acyl-carrier-protein] reductase (NADH) (n-C12:0) | H+ + NADH + trans-Dodec-2-enoyl-[acyl-carrier protein] -> Dodecanoyl-ACP (n-C12:0ACP) + NAD+ | cytosol | 1.3.1.9 | SEEE0895_RS43505 | -
10-methyl-dodecanoyl-ACPmalonyl-[acyl-carrier-protein] C-acyltransferase (decarboxylating) | 10-methyl-dodecanoyl-ACP + H+ + Malonyl-[acyl-carrier protein] -> 12-methyl-3-oxo-tetra-decanoyl-ACP + acyl carrier protein + CO2 | cytosol | 2.3.1.41 | SEEE0895_RS46110 and SEEE0895_RS46090 | -
12-methyl-3-oxo-tetra-decanoyl-ACPNADP+ oxidoreductase | 12-methyl-3-oxo-tetra-decanoyl-ACP + H+ + NADPH <-> 12-methyl-3-hydroxy-tetra-decanoyl-ACP + NADP+ | cytosol | 1.1.1.100 | SEEE0895_RS46100 | -
12-methyl-3-hydroxy-tetra-decanoyl-ACP hydro-lyase | 12-methyl-3-hydroxy-tetra-decanoyl-ACP -> 12-methyl-trans-tetra-dec-2-enoyl-ACP + H2O | cytosol | 4.2.1.59 | - | -
12-methyl-trans-tetra-dec-2-enoyl-ACPNAD+ oxidoreductase (A-specific) | 12-methyl-trans-tetra-dec-2-enoyl-ACP + H+ + NADH -> 12-methyl-tetra-decanoyl-ACP + NAD+ | cytosol | 1.3.1.9 | SEEE0895_RS43505 | -
12-methyl-tetra-decanoyl-ACPmalonyl-[acyl-carrier-protein] C-acyltransferase (decarboxylating) | 12-methyl-tetra-decanoyl-ACP + H+ + Malonyl-[acyl-carrier protein] -> 14-methyl-3-oxo-hexa-decanoyl-ACP + acyl carrier protein + CO2 | cytosol | 2.3.1.41 | SEEE0895_RS46110 and SEEE0895_RS46090 | -
14-methyl-3-oxo-hexa-decanoyl-ACPNADP+ oxidoreductase | 14-methyl-3-oxo-hexa-decanoyl-ACP + H+ + NADPH <-> 14-methyl-3-hydroxy-hexa-decanoyl-ACP + NADP+ | cytosol | 1.1.1.100 | SEEE0895_RS46100 | -
14-methyl-3-hydroxy-hexa-decanoyl-ACP hydro-lyase | 14-methyl-3-hydroxy-hexa-decanoyl-ACP -> 14-methyl-trans-hexa-dec-2-enoyl-ACP + H2O | cytosol | 4.2.1.59 | - | -
14-methyl-trans-hexa-dec-2-enoyl-ACPNAD+ oxidoreductase (A-specific) | 14-methyl-trans-hexa-dec-2-enoyl-ACP + H+ + NADH -> 14-methyl-hexa-decanoyl-ACP + NAD+ | cytosol | 1.3.1.9 | SEEE0895_RS43505 | -
11-methyl-dodecanoyl-ACPmalonyl-[acyl-carrier-protein] C-acyltransferase (decarboxylating) | 11-methyl-dodecanoyl-ACP + H+ + Malonyl-[acyl-carrier protein] -> 13-methyl-3-oxo-tetra-decanoyl-ACP + acyl carrier protein + CO2 | cytosol | 2.3.1.41 | SEEE0895_RS46110 and SEEE0895_RS46090 | -
13-methyl-3-oxo-tetra-decanoyl-ACPNADP+ oxidoreductase | 13-methyl-3-oxo-tetra-decanoyl-ACP + H+ + NADPH <-> 13-methyl-3-hydroxy-tetra-decanoyl-ACP + NADP+ | cytosol | 1.1.1.100 | SEEE0895_RS46100 | -
13-methyl-3-hydroxy-tetra-decanoyl-ACP hydro-lyase | 13-methyl-3-hydroxy-tetra-decanoyl-ACP -> 13-methyl-trans-tetra-dec-2-enoyl-ACP + H2O | cytosol | 4.2.1.59 | - | -
13-methyl-trans-tetra-dec-2-enoyl-ACPNAD+ oxidoreductase (A-specific) | 13-methyl-trans-tetra-dec-2-enoyl-ACP + H+ + NADH -> 13-methyl-tetra-decanoyl-ACP + NAD+ | cytosol | 1.3.1.9 | SEEE0895_RS43505 | -
13-methyl-tetra-decanoyl-ACPmalonyl-[acyl-carrier-protein] C-acyltransferase (decarboxylating) | 13-methyl-tetra-decanoyl-ACP + H+ + Malonyl-[acyl-carrier protein] -> 15-methyl-3-oxo-hexa-decanoyl-ACP + acyl carrier protein + CO2 | cytosol | 2.3.1.41 | SEEE0895_RS46090 and SEEE0895_RS46110 | -
15-methyl-3-oxo-hexa-decanoyl-ACPNADP+ oxidoreductase | 15-methyl-3-oxo-hexa-decanoyl-ACP + H+ + NADPH <-> 15-methyl-3-hydroxy-hexa-decanoyl-ACP + NADP+ | cytosol | 1.1.1.100 | SEEE0895_RS46100 | -
15-methyl-3-hydroxy-hexa-decanoyl-ACP hydro-lyase | 15-methyl-3-hydroxy-hexa-decanoyl-ACP -> 15-methyl-trans-hexa-dec-2-enoyl-ACP + H2O | cytosol | 4.2.1.59 | - | -
15-methyl-trans-hexa-dec-2-enoyl-ACPNAD+ oxidoreductase (A-specific) | 15-methyl-trans-hexa-dec-2-enoyl-ACP + H+ + NADH -> 15-methyl-hexa-decanoyl-ACP + NAD+ | cytosol | 1.3.1.9 | SEEE0895_RS43505 | -
12-methyl-tridecanoyl-ACPmalonyl-[acyl-carrier-protein] C-acyltransferase (decarboxylating) | 12-methyl-tridecanoyl-ACP + H+ + Malonyl-[acyl-carrier protein] -> 14-methyl-3-oxo-pentadecanoyl-ACP + acyl carrier protein + CO2 | cytosol | 2.3.1.41 | SEEE0895_RS46090 and SEEE0895_RS46110 | -
14-methyl-3-oxo-pentadecanoyl-ACPNADP+ oxidoreductase | 14-methyl-3-oxo-pentadecanoyl-ACP + H+ + NADPH <-> 14-methyl-3-hydroxy-pentadecanoyl-ACP + NADP+ | cytosol | 1.1.1.100 | SEEE0895_RS46100 | -
2-methylpropionyl-ACPmalonyl-[acyl-carrier-protein] C-acyltransferase (decarboxylating) | 2-methylpropionyl-ACP,isobutyryl-ACP + H+ + Malonyl-[acyl-carrier protein] -> 4-methyl-3-oxo-pentanoyl-ACP + acyl carrier protein + CO2 | cytosol | 2.3.1.41 | SEEE0895_RS46090 and SEEE0895_RS46110 | -
4-methyl-3-oxo-pentanoyl-ACPNADP+ oxidoreductase | 4-methyl-3-oxo-pentanoyl-ACP + H+ + NADPH <-> 4-methyl-3-hydroxy-pentanoyl-ACP + NADP+ | cytosol | 1.1.1.100 | SEEE0895_RS46100 | -
3-methylbutanoyl-ACPmalonyl-[acyl-carrier-protein] C-acyltransferase (decarboxylating) | 3-methylbutanoyl-ACP,isovaleryl-ACP + H+ + Malonyl-[acyl-carrier protein] -> 5-methyl-3-oxo-hexanoyl-ACP + acyl carrier protein + CO2 | cytosol | 2.3.1.41 | SEEE0895_RS46110 and SEEE0895_RS46090 | -
5-methyl-3-oxo-hexanoyl-ACPNADP+ oxidoreductase | 5-methyl-3-oxo-hexanoyl-ACP + H+ + NADPH <-> 5-methyl-3-hydroxy-hexanoyl-ACP + NADP+ | cytosol | 1.1.1.100 | SEEE0895_RS46100 | -
5-methyl-3-hydroxy-hexanoyl-ACP hydro-lyase | 5-methyl-3-hydroxy-hexanoyl-ACP -> 5-methyl-trans-hex-2-enoyl-ACP + H2O | cytosol | 4.2.1.59 | - | -
5-methyl-trans-hex-2-enoyl-ACPNAD+ oxidoreductase (A-specific) | 5-methyl-trans-hex-2-enoyl-ACP + H+ + NADH -> 5-methyl-hexanoyl-ACP + NAD+ | cytosol | 1.3.1.9 | SEEE0895_RS43505 | -
5-methyl-hexanoyl-ACPmalonyl-[acyl-carrier-protein] C-acyltransferase (decarboxylating) | 5-methyl-hexanoyl-ACP + H+ + Malonyl-[acyl-carrier protein] -> 7-methyl-3-oxo-octanoyl-ACP + acyl carrier protein + CO2 | cytosol | 2.3.1.41 | SEEE0895_RS46110 and SEEE0895_RS46090 | -
7-methyl-3-oxo-octanoyl-ACPNADP+ oxidoreductase | 7-methyl-3-oxo-octanoyl-ACP + H+ + NADPH <-> 7-methyl-3-hydroxy-octanoyl-ACP + NADP+ | cytosol | 1.1.1.100 | SEEE0895_RS46100 | -
7-methyl-3-hydroxy-octanoyl-ACP hydro-lyase | 7-methyl-3-hydroxy-octanoyl-ACP -> 7-methyl-trans-oct-2-enoyl-ACP + H2O | cytosol | 4.2.1.59 | - | -
7-methyl-trans-oct-2-enoyl-ACPNAD+ oxidoreductase (A-specific) | 7-methyl-trans-oct-2-enoyl-ACP + H+ + NADH -> 7-methyl-octanoyl-ACP + NAD+ | cytosol | 1.3.1.9 | SEEE0895_RS43505 | -
7-methyl-octanoyl-ACPmalonyl-[acyl-carrier-protein] C-acyltransferase (decarboxylating) | 7-methyl-octanoyl-ACP + H+ + Malonyl-[acyl-carrier protein] -> 9-methyl-3-oxo-decanoyl-ACP + acyl carrier protein + CO2 | cytosol | 2.3.1.41 | SEEE0895_RS46090 and SEEE0895_RS46110 | -
9-methyl-3-oxo-decanoyl-ACPNADP+ oxidoreductase | 9-methyl-3-oxo-decanoyl-ACP + H+ + NADPH <-> 9-methyl-3-hydroxy-decanoyl-ACP + NADP+ | cytosol | 1.1.1.100 | SEEE0895_RS46100 | -
9-methyl-3-hydroxy-decanoyl-ACP hydro-lyase | 9-methyl-3-hydroxy-decanoyl-ACP -> 9-methyl-trans-dec-2-enoyl-ACP + H2O | cytosol | 4.2.1.59 | - | -
9-methyl-trans-dec-2-enoyl-ACPNAD+ oxidoreductase (A-specific) | 9-methyl-trans-dec-2-enoyl-ACP + H+ + NADH -> 9-methyl-decanoyl-ACP + NAD+ | cytosol | 1.3.1.9 | SEEE0895_RS43505 | -
9-methyl-decanoyl-ACPmalonyl-[acyl-carrier-protein] C-acyltransferase (decarboxylating) | 9-methyl-decanoyl-ACP + H+ + Malonyl-[acyl-carrier protein] -> 11-methyl-3-oxo-dodecanoyl-ACP + acyl carrier protein + CO2 | cytosol | 2.3.1.41 | SEEE0895_RS46090 and SEEE0895_RS46110 | -
11-methyl-3-oxo-dodecanoyl-ACPNADP+ oxidoreductase | 11-methyl-3-oxo-dodecanoyl-ACP + H+ + NADPH <-> 11-methyl-3-hydroxy-dodecanoyl-ACP + NADP+ | cytosol | 1.1.1.100 | SEEE0895_RS46100 | -
11-methyl-3-hydroxy-dodecanoyl-ACP hydro-lyase | 11-methyl-3-hydroxy-dodecanoyl-ACP -> 11-methyl-trans-dodec-2-enoyl-ACP + H2O | cytosol | 4.2.1.59 | - | -
11-methyl-trans-dodec-2-enoyl-ACPNAD+ oxidoreductase (A-specific) | 11-methyl-trans-dodec-2-enoyl-ACP + H+ + NADH -> 11-methyl-dodecanoyl-ACP + NAD+ | cytosol | 1.3.1.9 | SEEE0895_RS43505 | -
4-methyl-3-oxo-hexanoyl-ACPmalonyl-[acyl-carrier-protein] C-acyltransferase (decarboxylating) | 2-methylbutanoyl-ACP,2-methylbutyryl-ACP + H+ + Malonyl-[acyl-carrier protein] -> 4-methyl-3-oxo-hexanoyl-ACP + acyl carrier protein + CO2 | cytosol | 2.3.1.41 | SEEE0895_RS46110 and SEEE0895_RS46090 | -
4-methyl-3-oxo-hexanoyl-ACPNADP+ oxidoreductase | 4-methyl-3-oxo-hexanoyl-ACP + H+ + NADPH <-> 4-methyl-3-hydroxy-hexanoyl-ACP + NADP+ | cytosol | 1.1.1.100 | SEEE0895_RS46100 | -
4-methyl-3-hydroxy-hexanoyl-ACP hydro-lyase | 4-methyl-3-hydroxy-hexanoyl-ACP -> 4-methyl-trans-hex-2-enoyl-ACP + H2O | cytosol | 4.2.1.59 | - | -
4-methyl-trans-hex-2-enoyl-ACPNAD+ oxidoreductase (A-specific) | 4-methyl-trans-hex-2-enoyl-ACP + H+ + NADH -> 4-methyl-hexanoyl-ACP + NAD+ | cytosol | 1.3.1.9 | SEEE0895_RS43505 | -
4-methyl-hexanoyl-ACPmalonyl-[acyl-carrier-protein] C-acyltransferase (decarboxylating) | 4-methyl-hexanoyl-ACP + H+ + Malonyl-[acyl-carrier protein] -> 6-methyl-3-oxo-octanoyl-ACP + acyl carrier protein + CO2 | cytosol | 2.3.1.41 | SEEE0895_RS46110 and SEEE0895_RS46090 | -
6-methyl-3-oxo-octanoyl-ACPNADP+ oxidoreductase | 6-methyl-3-oxo-octanoyl-ACP + H+ + NADPH <-> 6-methyl-3-hydroxy-octanoyl-ACP + NADP+ | cytosol | 1.1.1.100 | SEEE0895_RS46100 | -
6-methyl-3-hydroxy-octanoyl-ACP hydro-lyase | 6-methyl-3-hydroxy-octanoyl-ACP -> 6-methyl-trans-oct-2-enoyl-ACP + H2O | cytosol | 4.2.1.59 | - | -
6-methyl-trans-oct-2-enoyl-ACPNAD+ oxidoreductase (A-specific) | 6-methyl-trans-oct-2-enoyl-ACP + H+ + NADH -> 6-methyl-octanoyl-ACP + NAD+ | cytosol | 1.3.1.9 | SEEE0895_RS43505 | -
6-methyl-octanoyl-ACPmalonyl-[acyl-carrier-protein] C-acyltransferase (decarboxylating) | 6-methyl-octanoyl-ACP + H+ + Malonyl-[acyl-carrier protein] -> 8-methyl-3-oxo-decanoyl-ACP + acyl carrier protein + CO2 | cytosol | 2.3.1.41 | SEEE0895_RS46090 and SEEE0895_RS46110 | -
8-methyl-3-oxo-decanoyl-ACPNADP+ oxidoreductase | 8-methyl-3-oxo-decanoyl-ACP + H+ + NADPH <-> 8-methyl-3-hydroxy-decanoyl-ACP + NADP+ | cytosol | 1.1.1.100 | SEEE0895_RS46100 | -
8-methyl-3-hydroxy-decanoyl-ACP hydro-lyase | 8-methyl-3-hydroxy-decanoyl-ACP -> 8-methyl-trans-dec-2-enoyl-ACP + H2O | cytosol | 4.2.1.59 | - | -
8-methyl-trans-dec-2-enoyl-ACPNAD+ oxidoreductase (A-specific) | 8-methyl-trans-dec-2-enoyl-ACP + H+ + NADH -> 8-methyl-decanoyl-ACP + NAD+ | cytosol | 1.3.1.9 | SEEE0895_RS43505 | -
8-methyl-decanoyl-ACPmalonyl-[acyl-carrier-protein] C-acyltransferase (decarboxylating) | 8-methyl-decanoyl-ACP + H+ + Malonyl-[acyl-carrier protein] -> 10-methyl-3-oxo-dodecanoyl-ACP + acyl carrier protein + CO2 | cytosol | 2.3.1.41 | SEEE0895_RS46110 and SEEE0895_RS46090 | -
10-methyl-3-oxo-dodecanoyl-ACPNADP+ oxidoreductase | 10-methyl-3-oxo-dodecanoyl-ACP + H+ + NADPH <-> 10-methyl-3-hydroxy-dodecanoyl-ACP + NADP+ | cytosol | 1.1.1.100 | SEEE0895_RS46100 | -
10-methyl-3-hydroxy-dodecanoyl-ACP hydro-lyase | 10-methyl-3-hydroxy-dodecanoyl-ACP -> 10-methyl-trans-dodec-2-enoyl-ACP + H2O | cytosol | 4.2.1.59 | - | -
10-methyl-trans-dodec-2-enoyl-ACPNAD+ oxidoreductase (A-specific) | 10-methyl-trans-dodec-2-enoyl-ACP + H+ + NADH -> 10-methyl-dodecanoyl-ACP + NAD+ | cytosol | 1.3.1.9 | SEEE0895_RS43505 | -
4-methyl-pentanoyl-ACPmalonyl-[acyl-carrier-protein] C-acyltransferase (decarboxylating) | 4-methyl-pentanoyl-ACP + H+ + Malonyl-[acyl-carrier protein] -> 6-methyl-3-oxo-heptanoyl-ACP + acyl carrier protein + CO2 | cytosol | 2.3.1.41 | SEEE0895_RS46110 and SEEE0895_RS46090 | -
6-methyl-3-oxo-heptanoyl-ACPNADP+ oxidoreductase | 6-methyl-3-oxo-heptanoyl-ACP + H+ + NADPH <-> 6-methyl-3-hydroxy-heptanoyl-ACP + NADP+ | cytosol | 1.1.1.100 | SEEE0895_RS46100 | -
3-oxoacyl-[acyl-carrier-protein] synthase (n-C6:0) | Butyryl-ACP (n-C4:0ACP) + H+ + Malonyl-[acyl-carrier protein] -> 3-Oxohexanoyl-[acyl-carrier protein] + acyl carrier protein + CO2 | cytosol | 2.3.1.41 | (SEEE0895_RS46090 and SEEE0895_RS46110) or SEEE0895_RS27855 | -
3-oxoacyl-[acyl-carrier-protein] reductase (n-C6:0) | 3-Oxohexanoyl-[acyl-carrier protein] + H+ + NADPH <-> (R)-3-Hydroxyhexanoyl-[acyl-carrier protein] + NADP+ | cytosol | 1.1.1.100 | SEEE0895_RS46100 | -
3-hydroxyacyl-[acyl-carrier-protein] dehydratase (n-C6:0) | (R)-3-Hydroxyhexanoyl-[acyl-carrier protein] -> H2O + trans-Hex-2-enoyl-[acyl-carrier protein] | cytosol | 4.2.1.59 | - | -
enoyl-[acyl-carrier-protein] reductase (NADH) (n-C6:0) | H+ + NADH + trans-Hex-2-enoyl-[acyl-carrier protein] -> Hexanoyl-ACP (n-C6:0ACP) + NAD+ | cytosol | 1.3.1.9 | SEEE0895_RS43505 | -
3-oxoacyl-[acyl-carrier-protein] synthase (n-C8:0) | H+ + Hexanoyl-ACP (n-C6:0ACP) + Malonyl-[acyl-carrier protein] -> 3-Oxooctanoyl-[acyl-carrier protein] + acyl carrier protein + CO2 | cytosol | 2.3.1.41 | (SEEE0895_RS46090 and SEEE0895_RS46110) or SEEE0895_RS27855 | -
3-oxoacyl-[acyl-carrier-protein] reductase (n-C8:0) | 3-Oxooctanoyl-[acyl-carrier protein] + H+ + NADPH <-> (R)-3-Hydroxyoctanoyl-[acyl-carrier protein] + NADP+ | cytosol | 1.1.1.100 | SEEE0895_RS46100 | -
3-hydroxyacyl-[acyl-carrier-protein] dehydratase (n-C8:0) | (R)-3-Hydroxyoctanoyl-[acyl-carrier protein] -> H2O + trans-Oct-2-enoyl-[acyl-carrier protein] | cytosol | 4.2.1.59 | - | -
enoyl-[acyl-carrier-protein] reductase (NADH) (n-C8:0) | H+ + NADH + trans-Oct-2-enoyl-[acyl-carrier protein] -> NAD+ + Octanoyl-ACP (n-C8:0ACP) | cytosol | 1.3.1.9 | SEEE0895_RS43505 | -
6-methyl-heptanoyl-ACPmalonyl-[acyl-carrier-protein] C-acyltransferase (decarboxylating) | 6-methyl-heptanoyl-ACP + H+ + Malonyl-[acyl-carrier protein] -> 8-methyl-3-oxo-nonanoyl-ACP + acyl carrier protein + CO2 | cytosol | 2.3.1.41 | SEEE0895_RS46090 and SEEE0895_RS46110 | -
8-methyl-3-oxo-nonanoyl-ACPNADP+ oxidoreductase | 8-methyl-3-oxo-nonanoyl-ACP + H+ + NADPH <-> 8-methyl-3-hydroxy-nonanoyl-ACP + NADP+ | cytosol | 1.1.1.100 | SEEE0895_RS46100 | -
8-methyl-nonanoyl-ACPmalonyl-[acyl-carrier-protein] C-acyltransferase (decarboxylating) | 8-methyl-nonanoyl-ACP + H+ + Malonyl-[acyl-carrier protein] -> 10-methyl-3-oxo-undecanoyl-ACP + acyl carrier protein + CO2 | cytosol | 2.3.1.41 | SEEE0895_RS46110 and SEEE0895_RS46090 | -
10-methyl-3-oxo-undecanoyl-ACPNADP+ oxidoreductase | 10-methyl-3-oxo-undecanoyl-ACP + H+ + NADPH <-> 10-methyl-3-hydroxy-undecanoyl-ACP + NADP+ | cytosol | 1.1.1.100 | SEEE0895_RS46100 | -
beta-ketoacyl-ACP synthase | Acetyl-ACP + H+ + Malonyl-[acyl-carrier protein] -> acyl carrier protein + Acetoacetyl-ACP + CO2 | cytosol | 2.3.1.41 | (SEEE0895_RS46110 and SEEE0895_RS46090) or SEEE0895_RS27855 | -
3-oxoacyl-[acyl-carrier-protein] reductase (n-C4:0) | Acetoacetyl-ACP + H+ + NADPH <-> (3R)-3-Hydroxyacyl-[acyl-carrier protein] + NADP+ | cytosol | 1.1.1.100 | SEEE0895_RS46100 | -
3-hydroxyacyl-[acyl-carrier-protein] dehydratase (n-C4:0) | (3R)-3-Hydroxyacyl-[acyl-carrier protein] -> But-2-enoyl-[acyl-carrier protein] + H2O | cytosol | 4.2.1.59 | - | -
enoyl-[acyl-carrier-protein] reductase (NADH) (n-C4:0) | But-2-enoyl-[acyl-carrier protein] + H+ + NADH -> Butyryl-ACP (n-C4:0ACP) + NAD+ | cytosol | 1.3.1.9 | SEEE0895_RS43505 | -
12-methyl-trans-tridec-2-enoyl-ACPNAD+ oxidoreductase (A-specific) | 12-methyl-trans-tridec-2-enoyl-ACP + H+ + NADH -> 12-methyl-tridecanoyl-ACP + NAD+ | cytosol | 1.3.1.9 | SEEE0895_RS43505 | -
14-methyl-trans-pentadec-2-enoyl-ACPNAD+ oxidoreductase (A-specific) | 14-methyl-trans-pentadec-2-enoyl-ACP + H+ + NADH -> 14-methyl-pentadecanoyl-ACP + NAD+ | cytosol | 1.3.1.9 | SEEE0895_RS43505 | -
4-methyl-trans-pent-2-enoyl-ACPNAD+ oxidoreductase (A-specific) | 4-methyl-trans-pent-2-enoyl-ACP + H+ + NADH -> 4-methyl-pentanoyl-ACP + NAD+ | cytosol | 1.3.1.9 | SEEE0895_RS43505 | -
6-methyl-trans-hept-2-enoyl-ACPNAD+ oxidoreductase (A-specific) | 6-methyl-trans-hept-2-enoyl-ACP + H+ + NADH -> 6-methyl-heptanoyl-ACP + NAD+ | cytosol | 1.3.1.9 | SEEE0895_RS43505 | -
8-methyl-trans-non-2-enoyl-ACPNAD+ oxidoreductase (A-specific) | 8-methyl-trans-non-2-enoyl-ACP + H+ + NADH -> 8-methyl-nonanoyl-ACP + NAD+ | cytosol | 1.3.1.9 | SEEE0895_RS43505 | -
3-hydroxyacyl-CoA dehydratase (3-hydroxyisobutyryl-CoA) | 2-Methylprop-2-enoyl-CoA + H2O -> (S)-3-Hydroxyisobutyryl-CoA | cytosol | 4.2.1.17 | SEEE0895_RS27805 or SEEE0895_RS27145 | -
2-Methylprop-2-enoyl-CoA (2-Methylbut-2-enoyl-CoA) | 2-methylcrotonoyl-CoA(4-) + H2O <-> (2S,3S)-3-hydroxy-2-methylbutanoyl-CoA(4-) | cytosol | 4.2.1.17 | SEEE0895_RS27145 or SEEE0895_RS27805 | -
3-hydroxyacyl-CoA dehydrogenase (2-Methylacetoacetyl-CoA) | (2S,3S)-3-hydroxy-2-methylbutanoyl-CoA(4-) + NAD+ <-> 2-methylacetoacetyl-CoA(4-) + H+ + NADH | cytosol | 1.1.1.35 | (SEEE0895_RS27145 or SEEE0895_RS27805) and unknown gene | -
Fatty-Acid- Coenzyme A Ligase (Tetradecanoate) | ATP + CoA + tetradecanoate (n-C14:0) -> AMP + Diphosphate + Tetradecanoyl-CoA (n-C14:0CoA) | cytosol | 6.2.1.3 | SEEE0895_RS37785 | -
C160 Fatty Acid Activation | ATP + CoA + Hexadecanoate (n-C16:0) -> AMP + Palmitoyl-CoA (n-C16:0CoA) + Diphosphate | cytosol | 6.2.1.3 | SEEE0895_RS37785 | -
Fatty-Acid- Coenzyme A Ligase (Hexadecenoate) | ATP + CoA + Hexadecenoate (n-C16:1) <-> AMP + Hexadecenoyl-CoA (n-C16:1CoA) + Diphosphate | cytosol | - | SEEE0895_RS37785 | -
C180 Fatty Acid Activation | ATP + CoA + octadecanoate (n-C18:0) -> AMP + Diphosphate + Stearoyl-CoA (n-C18:0CoA) | cytosol | 6.2.1.3 | SEEE0895_RS37785 | -
C181 Fatty Acid Activation | ATP + CoA + octadecenoate (n-C18:1) -> AMP + Octadecenoyl-CoA (n-C18:1CoA) + Diphosphate | cytosol | 6.2.1.3 | SEEE0895_RS37785 | -
fatty-acid--CoA ligase (ANTEISO15) | ATP + CoA + Fatty acid (Anteiso-C15:0) <-> fa4coa,Anteiso-C15:0 CoA Anteisopentadecanoyl-CoA + AMP + Diphosphate | cytosol | 6.2.1.3 | SEEE0895_RS37785 | -
fatty-acid--CoA ligase (ANTEISO17) | ATP + CoA + Fatty acid (Anteiso-C17:0) <-> fa12coa,Anteiso-C17:0 CoA Anteisoheptadecanoyl-CoA + AMP + Diphosphate | cytosol | 6.2.1.3 | SEEE0895_RS37785 | -
fatty-acid--CoA ligase (ISO14) | ATP + CoA + Fatty acid (Iso-C14:0) <-> AMP + fa1coa,Iso-C14:0 CoA Isotetradecanoyl-CoA + Diphosphate | cytosol | 6.2.1.3 | SEEE0895_RS37785 | -
fatty-acid--CoA ligase (ISO15) | ATP + CoA + Fatty acid (Iso-C15:0) <-> AMP + fa3coa,Iso-C15:0 CoA Isopentadecanoyl-CoA + Diphosphate | cytosol | 6.2.1.3 | SEEE0895_RS37785 | -
fatty-acid--CoA ligase (ISO16) | ATP + CoA + Fatty acid (iso-C16:0) <-> AMP + fa6coa,Iso-C16:0 CoA Isohexadecanoyl-CoA + Diphosphate | cytosol | 6.2.1.3 | SEEE0895_RS37785 | -
fatty-acid--CoA ligase (ISO17) | ATP + CoA + Fatty acid (Iso-C17:0) <-> AMP + fa11coa, Iso-C17:0 CoA Isoheptadecanoyl-CoA + Diphosphate | cytosol | 6.2.1.3 | SEEE0895_RS37785 | -
3-hydroxyacyl-CoA dehydrogenase (acetoacetyl-CoA) | Acetoacetyl-CoA + H+ + NADH <-> (S)-3-hydroxybutanoyl-CoA(4-) + NAD+ | cytosol | 1.1.1.35 | (SEEE0895_RS27145 or SEEE0895_RS27805) and unknown gene | -
3-hydroxyacyl-CoA dehydratase (3-hydroxybutanoyl-CoA) | (S)-3-hydroxybutanoyl-CoA(4-) <-> crotonoyl-CoA(4-) + H2O | cytosol | 4.2.1.17 | SEEE0895_RS27145 or SEEE0895_RS27805 | -
3-hydroxyacyl-CoA dehydrogenase (3-oxohexanoyl-CoA) | 3-Oxohexanoyl-CoA + H+ + NADH <-> (S)-3-Hydroxyhexanoyl-CoA + NAD+ | cytosol | 1.1.1.35 | unknown gene and (SEEE0895_RS27145 or SEEE0895_RS27805) | -
3-hydroxyacyl-CoA dehydrogenase (3-oxooctanoyl-CoA) | 3-Oxooctanoyl-CoA + H+ + NADH <-> (S)-3-Hydroxyoctanoyl-CoA + NAD+ | cytosol | 1.1.1.35 | unknown gene and (SEEE0895_RS27145 or SEEE0895_RS27805) | -
3-hydroxyacyl-CoA dehydratase (3-hydroxyoctanoyl-CoA) | (S)-3-Hydroxyoctanoyl-CoA <-> H2O + trans-Oct-2-enoyl-CoA | cytosol | 4.2.1.17 | SEEE0895_RS27805 or SEEE0895_RS27145 | -
3-hydroxyacyl-CoA dehydrogenase (3-oxodecanoyl-CoA) | 3-Oxodecanoyl-CoA + H+ + NADH <-> (S)-3-Hydroxydecanoyl-CoA + NAD+ | cytosol | 1.1.1.35 | (SEEE0895_RS27805 or SEEE0895_RS27145) and unknown gene | -
3-hydroxyacyl-CoA dehydratase (3-hydroxydecanoyl-CoA) | (S)-3-Hydroxydecanoyl-CoA <-> trans-Dec-2-enoyl-CoA + H2O | cytosol | 4.2.1.17 | SEEE0895_RS27805 or SEEE0895_RS27145 | -
3-hydroxyacyl-CoA dehydrogenase (3-oxododecanoyl-CoA) | 3-Oxododecanoyl-CoA + H+ + NADH <-> (S)-3-Hydroxydodecanoyl-CoA + NAD+ | cytosol | 1.1.1.35 | unknown gene and (SEEE0895_RS27145 or SEEE0895_RS27805) | -
3-hydroxyacyl-CoA dehydratase (3-hydroxydodecanoyl-CoA) | (S)-3-Hydroxydodecanoyl-CoA <-> trans-Dodec-2-enoyl-CoA + H2O | cytosol | 4.2.1.17 | SEEE0895_RS27805 or SEEE0895_RS27145 | -
3-hydroxyacyl-CoA dehydrogenase (3-oxotetradecanoyl-CoA) | 3-Oxotetradecanoyl-CoA + H+ + NADH <-> (S)-3-Hydroxytetradecanoyl-CoA + NAD+ | cytosol | 1.1.1.35 | unknown gene and (SEEE0895_RS27145 or SEEE0895_RS27805) | -
3-hydroxyacyl-CoA dehydratase (3-hydroxytetradecanoyl-CoA) | (S)-3-Hydroxytetradecanoyl-CoA <-> H2O + trans-Tetradec-2-enoyl-CoA | cytosol | 4.2.1.17 | SEEE0895_RS27805 or SEEE0895_RS27145 | -
3-hydroxyacyl-CoA dehydrogenase (3-oxohexadecanoyl-CoA) | 3-oxopalmitoyl-CoA(4-) + H+ + NADH <-> (S)-3-Hydroxyhexadecanoyl-CoA + NAD+ | cytosol | 1.1.1.35 | unknown gene and (SEEE0895_RS27145 or SEEE0895_RS27805) | -
3-hydroxyacyl-CoA dehydratase (3-hydroxyhexadecanoyl-CoA) | (S)-3-Hydroxyhexadecanoyl-CoA <-> H2O + trans-Hexadec-2-enoyl-CoA | cytosol | 4.2.1.17 | SEEE0895_RS27805 or SEEE0895_RS27145 | -
3-hydroxyadipyl-CoA dehydrogenase (NADH) | (3S)-3-Hydroxyadipyl-CoA + NAD+ -> H+ + NADH + 3-Oxoadipyl-CoA | cytosol | 1.1.1.35 | unknown gene and (SEEE0895_RS27805 or SEEE0895_RS27145) | -

Genes: SEEE0895_RS46100, SEEE0895_RS46110, SEEE0895_RS46090, SEEE0895_RS27855, SEEE0895_RS43505, SEEE0895_RS27145, SEEE0895_RS27805, SEEE0895_RS37785